Fatty acid elongation in Streptococcus pyogenes HKU QMH11M0907901
Subsystem of 1048264.3 (emmamglass/PATHGENN), a genome-scale metabolic model of Streptococcus pyogenes HKU QMH11M0907901. It holds 9 reactions and 5 genes.
The model file names no subsystems; reactions are grouped by the subsystem or pathway that their identifiers have in BiGG, VMH, KEGG or MetaCyc, so a group may be only a fragment of its pathway.
The model names genes by KEGG entries, such as spj:MGAS2096_Spy1365. These are probably homologs, not this organism's own genes.

1. Acetyl-Coa C-Acyltransferase, Putative / 3-Ketoacyl-Coa Thiolase, Putative, EC 2.3.1.16, 2.3.1.9
   Butyryl-CoA + Acetyl-CoA <-> 3-Oxohexanoyl-CoA + CoA  (cytosol)
   Genes: spj:MGAS2096_Spy1365 or spg:SpyM3_0108 or spj:MGAS2096_Spy0451

2. Enoyl-Coa Hydratase (C8:0), EC 4.2.1.17, 4.2.1.74
   (S)-Hydroxyoctanoyl-CoA <-> (2E)-Octenoyl-CoA + H2O  (cytosol)
   Genes: dex:HWD60_13890

3. Enoyl-Coa Hydratase (C6:0), EC 4.2.1.-, 4.2.1.17, 4.2.1.74
   (S)-Hydroxyhexanoyl-CoA <-> (2E)-Hexenoyl-CoA + H2O  (cytosol)
   Genes: dex:HWD60_13890

4. Enoyl-Coa Hydratase (C14:0), EC 4.2.1.17, 4.2.1.74
   (S)-3-Hydroxytetradecanoyl-CoA <-> (2E)-Tetradecenoyl-CoA + H2O  (cytosol)
   Genes: dex:HWD60_13890

5. Enoyl-Coa Hydratase (C12:0), EC 4.2.1.17, 4.2.1.74
   (S)-3-Hydroxydodecanoyl-CoA <-> (2E)-Dodecenoyl-CoA + H2O  (cytosol)
   Genes: dex:HWD60_13890

6. Enoyl-Coa Hydratase (C10:0), EC 4.2.1.17, 4.2.1.74
   (S)-Hydroxydecanoyl-CoA <-> (2E)-Decenoyl-CoA + H2O  (cytosol)
   Genes: dex:HWD60_13890

7. (3S)-3-Hydroxyacyl-CoA hydro-lyase, EC 4.2.1.-, 4.2.1.134, 4.2.1.17
   (S)-3-Hydroxyacyl-CoA <-> trans-2-Enoyl-CoA + H2O  (cytosol)
   Genes: dex:HWD60_13890

8. Enoyl-Coa Hydratase (C16:0), EC 4.2.1.17, 4.2.1.74
   (S)-3-Hydroxyhexadecanoyl-CoA <-> (2E)-Hexadecenoyl-CoA + H2O  (cytosol)
   Genes: dex:HWD60_13890

9. Palmitoyl-Coa Deacylase, EC 3.1.2.2, 3.1.2.22
   Palmitoyl-CoA + H2O -> Palmitate + CoA + H+  (cytosol)
   Genes: cyb:CYB_0112

Genes: spj:MGAS2096_Spy1365, spg:SpyM3_0108, spj:MGAS2096_Spy0451, dex:HWD60_13890, cyb:CYB_0112